Cardiolipin Biosynthesis CL(18:3(9Z,12Z,15Z)/18:3(9Z,12Z,15Z)/20:0/20:4(5Z,8Z,11Z,14Z)) (SMP0086521, PW087540)

Organism: Caenorhabditis elegans
Category: Metabolic

Description:
Cardiolipin (CL) is an important component of the inner mitochondrial membrane where it constitutes about 20% of the total lipid composition. It is essential for the optimal function of numerous enzymes that are involved in mitochondrial energy metabolism (Wikipedia). Cardiolipin biosynthesis occurs mainly in the mitochondria, but there also exists an alternative synthesis route for CDP-diacylglycerol that takes place in the endoplasmic reticulum. This second route may supplement this pathway. All membrane-localized enzymes are coloured dark green in the image. First, dihydroxyacetone phosphate (or glycerone phosphate) from glycolysis is used by the cytosolic enzyme glycerol-3-phosphate dehydrogenase [NAD(+)] to synthesize sn-glycerol 3-phosphate. Second, the mitochondrial outer membrane enzyme glycerol-3-phosphate acyltransferase esterifies an acyl-group to the sn-1 position of sn-glycerol 3-phosphate to form 1-acyl-sn-glycerol 3-phosphate (lysophosphatidic acid or LPA). Third, the enzyme 1-acyl-sn-glycerol-3-phosphate acyltransferase converts LPA into phosphatidic acid (PA or 1,2-diacyl-sn-glycerol 3-phosphate) by esterifying an acyl-group to the sn-2 position of the glycerol backbone. PA is then transferred to the inner mitochondrial membrane to continue cardiolipin synthesis. Fourth, magnesium-dependent phosphatidate cytidylyltransferase catalyzes the conversion of PA into CDP-diacylglycerol. Fifth, CDP-diacylglycerol--glycerol-3-phosphate 3-phosphatidyltransferase synthesizes phosphatidylglycerophosphate (PGP). Sixth, phosphatidylglycerophosphatase and protein-tyrosine phosphatase dephosphorylates PGP to form phosphatidylglycerol (PG). Last, cardiolipin synthase catalyzes the synthesis of cardiolipin by transferring a phosphatidyl group from a second CDP-diacylglycerol to PG.

Reactions and transport:
1. NADH + Dihydroxyacetone phosphate + Hydrogen Ion => NAD + Glycerol 3-phosphate; catalysed by Glycerol-3-phosphate dehydrogenase [NAD(+)], cytoplasmic (gpdh-2)
2. alpha-Linolenoyl-CoA + Glycerol 3-phosphate => Coenzyme A + LPA(18:3(9Z,12Z,15Z)/0:0); catalysed by Probable glycerol-3-phosphate acyltransferase, mitochondrial (acl-6)
3. alpha-Linolenoyl-CoA + LPA(18:3(9Z,12Z,15Z)/0:0) => Coenzyme A + PA(18:3(9Z,12Z,15Z)/18:3(9Z,12Z,15Z)); catalysed by Putative 1-acyl-sn-glycerol-3-phosphate acyltransferase acl-1 (acl-1)
4. Transport: PA(18:3(9Z,12Z,15Z)/18:3(9Z,12Z,15Z)) [Mitochondrial Outer Membrane] => PA(18:3(9Z,12Z,15Z)/18:3(9Z,12Z,15Z)) [Mitochondrial Inner Membrane]
5. Cytidine triphosphate + PA(18:3(9Z,12Z,15Z)/18:3(9Z,12Z,15Z)) => CDP-DG(18:3(9Z,12Z,15Z)/18:3(9Z,12Z,15Z)) + Pyrophosphate; catalysed by Phosphatidate cytidylyltransferase (cdgs-1); EC 2.7.7.41
6. CDP-DG(18:3(9Z,12Z,15Z)/18:3(9Z,12Z,15Z)) + Glycerol 3-phosphate => Cytidine monophosphate + PGP(18:3(9Z,12Z,15Z)/18:3(9Z,12Z,15Z)); catalysed by CDP-diacylglycerol--glycerol-3-phosphate 3-phosphatidyltransferase (pgs-1); EC 2.7.8.5
7. Water + PGP(18:3(9Z,12Z,15Z)/18:3(9Z,12Z,15Z)) => PG(18:3(9Z,12Z,15Z)/18:3(9Z,12Z,15Z)) + Phosphate; catalysed by Uncharacterized protein (F13D11.3)
8. PG(18:3(9Z,12Z,15Z)/18:3(9Z,12Z,15Z)) + CDP-DG(20:0/20:4(5Z,8Z,11Z,14Z)) => Cytidine monophosphate + CL(18:3(9Z,12Z,15Z)/18:3(9Z,12Z,15Z)/20:0/20:4(5Z,8Z,11Z,14Z)); catalysed by Probable cardiolipin synthase (CMP-forming) (crls-1)

Linked pathways:
Glycolysis via Dihydroxyacetone phosphate

Proteins:
Probable glycerol-3-phosphate dehydrogenase 2 (gpdh-2, P34517); Probable cardiolipin synthase (CMP-forming) (crls-1, O01916); Uncharacterized protein (F13D11.3, Q19388); CDP-diacylglycerol--glycerol-3-phosphate 3-phosphatidyltransferase (pgs-1, Q9BL79); Phosphatidate cytidylyltransferase (cdgs-1, P53439); Putative 1-acyl-sn-glycerol-3-phosphate acyltransferase acl-1 (acl-1, Q93841); Probable glycerol-3-phosphate acyltransferase, mitochondrial (acl-6, Q22949)

Metabolites:
CDP-DG(18:3(9Z,12Z,15Z)/18:3(9Z,12Z,15Z)); CDP-DG(20:0/20:4(5Z,8Z,11Z,14Z)); CL(18:3(9Z,12Z,15Z)/18:3(9Z,12Z,15Z)/20:0/20:4(5Z,8Z,11Z,14Z)); Coenzyme A; Cytidine monophosphate; Cytidine triphosphate; Dihydroxyacetone phosphate; Glycerol 3-phosphate; Hydrogen Ion; LPA(18:3(9Z,12Z,15Z)/0:0); NAD; NADH; PA(18:3(9Z,12Z,15Z)/18:3(9Z,12Z,15Z)); PG(18:3(9Z,12Z,15Z)/18:3(9Z,12Z,15Z)); PGP(18:3(9Z,12Z,15Z)/18:3(9Z,12Z,15Z)); Phosphate; Pyrophosphate; Water; alpha-Linolenoyl-CoA